Steroid degradation - Nocardioides sp. JQ2195
KEGG pathway noca00984
Organism: Nocardioides sp. JQ2195 (Prokaryotes > Bacteria > Actinomycetota > Nocardioides)
Derived from the reference map by orthology, which does not show that the pathway is active here.
Only part of this genome's gene assignments is listed here.
Class: Metabolism > Xenobiotics biodegradation and metabolism

## Reactions
* Cholesterol => Cholest-4-en-3-one. Cholesterol + Oxygen <=> Cholest-4-en-3-one + Hydrogen peroxide (R01459, EC 1.1.3.6). Catalysed by cholesterol oxidase: ncot_03845.
* 3-Hydroxy-5,9,17-trioxo-4,5:9,10-disecoandrosta-1(10),2-dien-4-oate => 3-[(3aS,4S,7aS)-7a-Methyl-1,5-dioxo-octahydro-1H-inden-4-yl]propanoate. 3-Hydroxy-5,9,17-trioxo-4,5:9,10-disecoandrosta-1(10),2-dien-4-oate + H2O <=> 3-[(3aS,4S,7aS)-7a-Methyl-1,5-dioxo-octahydro-1H-inden-4-yl]propanoate + (2Z,4Z)-2-Hydroxyhexa-2,4-dienoate (R09883, EC 3.7.1.17). Catalysed by 4,5:9,10-diseco-3-hydroxy-5,9,17-trioxoandrosta-1(10),2-diene-4-oate hydrolase: ncot_09680.
* 3-[(3aS,4S,7aS)-7a-Methyl-1,5-dioxo-octahydro-1H-inden-4-yl]propanoyl-CoA <=> 3-[(3aS,4S,5R,7aS)-5-Hydroxy-7a-methyl-1-oxooctahydro-1H-inden-4-yl]propanoyl-CoA (R13475, EC 1.1.-.-). Catalysed by hydroxylacyl dehydrogenase: ncot_08185.
* (2E)-3-[(3aS,4S,5R,7aS)-5-Hydroxy-7a-methyl-1-oxooctahydro-1H-inden-4-yl]prop-2-enoyl-CoA => 3-[(3aS,4S,5R,7aS)-5-Hydroxy-7a-methyl-1-oxooctahydro-1H-inden-4-yl]-3-hydroxypropanoyl-CoA. (2E)-3-[(3aS,4S,5R,7aS)-5-Hydroxy-7a-methyl-1-oxooctahydro-1H-inden-4-yl]prop-2-enoyl-CoA + H2O <=> 3-[(3aS,4S,5R,7aS)-5-Hydroxy-7a-methyl-1-oxooctahydro-1H-inden-4-yl]-3-hydroxypropanoyl-CoA (R13477, EC 4.2.1.-). Catalysed by enoyl-CoA hydratase: ncot_04180.
* 3-[(3aS,4S,5R,7aS)-5-Hydroxy-7a-methyl-1-oxooctahydro-1H-inden-4-yl]-3-hydroxypropanoyl-CoA <=> 3-[(3aS,4S,5R,7aS)-5-Hydroxy-7a-methyl-1-oxooctahydro-1H-inden-4-yl]-3-oxopropanoyl-CoA (R13478). Catalysed by 3-hydroxyl acyl-CoA dehydrogenase: ncot_09615.
* (3aS,4S,5R,7aS)-5-Hydroxy-7a-methyl-1-oxooctahydro-1H-indene-4-carboxyl-CoA <=> (7aS)-7a-Methyl-1,5-dioxo-2,3,5,6,7,7a-hexahydro-1H-indene-4-carboxyl-CoA (R13480). Catalysed by hydroxylacyl dehydrogenase: ncot_08185; acyl-CoA dehydrogenase: ncot_07980, ncot_09640.
* (7aS)-7a-Methyl-1,5-dioxo-2,3,5,6,7,7a-hexahydro-1H-indene-4-carboxyl-CoA => (3R)-2-(2-carboxyethyl)-3-methyl-6-oxocyclohex-1-ene-1-carboxyl-CoA. (7aS)-7a-Methyl-1,5-dioxo-2,3,5,6,7,7a-hexahydro-1H-indene-4-carboxyl-CoA + H2O <=> (3R)-2-(2-carboxyethyl)-3-methyl-6-oxocyclohex-1-ene-1-carboxyl-CoA (R13481, EC 4.1.-.-). Catalysed by HIEC-CoA hydrolase: ncot_09625.
* (3R)-2-(2-carboxyethyl)-3-methyl-6-oxocyclohex-1-ene-1-carboxyl-CoA => 9-Carboxy-6-methyl-3,7-dioxononanoyl-CoA. (3R)-2-(2-carboxyethyl)-3-methyl-6-oxocyclohex-1-ene-1-carboxyl-CoA + H2O <=> 9-Carboxy-6-methyl-3,7-dioxononanoyl-CoA (R13482, EC 4.1.-.-). Catalysed by COCHEA-CoA hydrolase alpha subunit: ncot_09630; COCHEA-CoA hydrolase beta subunit: ncot_09635.
* (25R)-3-Oxocholest-4-en-26-oyl-CoA <=> (25S)-3-Oxocholest-4-en-26-oyl-CoA (R13462, EC 5.1.99.4). Catalysed by alpha-methylacyl-CoA racemase: ncot_18450.
* 3-Oxochol-4-en-24-oyl-CoA => 3-Oxochol-4,22-dien-24-oyl-CoA. 3-Oxochol-4-en-24-oyl-CoA + Acceptor <=> 3-Oxochol-4,22-dien-24-oyl-CoA + Reduced acceptor (R13468, EC 1.3.99.-). Catalysed by 3-oxochol-4-en-24-oyl-CoA dehydrogenase: ncot_08465.
* 3-Oxo-4,17-pregnadiene-20-carboxyl-CoA => 17-Hydroxy-3-oxo-4-pregnene-20-carboxyl-CoA. 3-Oxo-4,17-pregnadiene-20-carboxyl-CoA + H2O <=> 17-Hydroxy-3-oxo-4-pregnene-20-carboxyl-CoA (R13473, EC 4.2.1.-). Catalysed by 3-oxo-4,17-pregnadiene-20-carboxyl-CoA hydratase alpha subunit: ncot_02770; 3-oxo-4,17-pregnadiene-20-carboxyl-CoA hydratase beta subunit: ncot_02780.
* 17-Hydroxy-3-oxo-4-pregnene-20-carboxyl-CoA => Propanoyl-CoA + Androstenedione. 17-Hydroxy-3-oxo-4-pregnene-20-carboxyl-CoA <=> Androstenedione + Propanoyl-CoA (R13474, EC 4.1.3.-). Catalysed by 17-hydroxy-3-oxo-4-pregnene-20-carboxyl-CoA lyase: ncot_02785.
